Peptide metabolism in Homo sapiens
Subsystem of blankName (QuantitativeBiology/ai-hackathon-humangem), a genome-scale metabolic model of Homo sapiens. It holds 242 reactions.

- 2 H2O + Alanyl-Arginyl-Cysteine <=> alanine + arginine + cysteine in the cytosol. Metabolism (Formation/Degradation) of AlaArgCys, no gene assigned.
- 2 H2O + Alanyl-Arginyl-Glycine <=> alanine + arginine + glycine in the cytosol. Metabolism (Formation/Degradation) of AlaArgGly, no gene assigned.
- 2 H2O + Alanyl-Asparaginyl-Leucine <=> alanine + asparagine + leucine in the cytosol. Metabolism (Formation/Degradation) of AlaAsnLeu, no gene assigned.
- 2 H2O + Alanyl-Glycyl-Lysine <=> alanine + glycine + lysine in the cytosol. Metabolism (Formation/Degradation) of AlaGlyLys, no gene assigned.
- 2 H2O + Alanyl-Histidyl-Alanine <=> 2 alanine + histidine in the cytosol. Metabolism (Formation/Degradation) of AlaHisAla, no gene assigned.
- 2 H2O + Alanyl-Lysine-Threonine <=> alanine + lysine + threonine in the cytosol. Metabolism (Formation/Degradation) of AlaLysThr, no gene assigned.
- 2 H2O + Arginyl-Alanine-Phenylalanine <=> alanine + arginine + phenylalanine in the cytosol. Metabolism (Formation/Degradation) of ArgAlaPhe, no gene assigned.
- 2 H2O + Arginyl-Alanyl-Threonine <=> alanine + arginine + threonine in the cytosol. Metabolism (Formation/Degradation) of ArgAlaThr, no gene assigned.
- 2 H2O + Asparaginyl-Alanyl-Arginine <=> alanine + arginine + aspartate in the cytosol. Metabolism (Formation/Degradation) of AspAlaArg, no gene assigned.
- 2 H2O + Glutamyl-Tryptophanyl-Alanine <=> alanine + glutamate + tryptophan in the cytosol. Metabolism (Formation/Degradation) of GluTrpAla, no gene assigned.
- 2 H2O + Histidyl-Glutaminyl-Alanine <=> alanine + glutamine + histidine in the cytosol. Metabolism (Formation/Degradation) of HisGlnAla, no gene assigned.
- 2 H2O + Histidyl-Lysyl-Alanine <=> alanine + histidine + lysine in the cytosol. Metabolism (Formation/Degradation) of HisLysAla, no gene assigned.
- 2 H2O + Leucyl-Alanyl-Arginine <=> alanine + arginine + leucine in the cytosol. Metabolism (Formation/Degradation) of LeuAlaArg, no gene assigned.
- 2 H2O + Phenylalanyl-Lysyl-Alanine <=> alanine + lysine + phenylalanine in the cytosol. Metabolism (Formation/Degradation) of PheLysAla, no gene assigned.
- 2 H2O + Seryl-Arginyl-Alanine <=> alanine + arginine + serine in the cytosol. Metabolism (Formation/Degradation) of SerArgAla, no gene assigned.
- 2 H2O + Tryptophanyl-Alanyl-Proline <=> alanine + proline + tryptophan in the cytosol. Metabolism (Formation/Degradation) of TrpAlaPro, no gene assigned.
- 2 H2O + Tryptophanyl-Arginyl-Alanine <=> alanine + arginine + tryptophan in the cytosol. Metabolism (Formation/Degradation) of TrpArgAla, no gene assigned.
- H2O + Tyrosyl-Alanine <=> alanine + tyrosine in the cytosol. Metabolism (Formation/Degradation) of TyrAla, no gene assigned.
- 2 H2O + Tyrosyl-Alaninyl-Phenylalanine <=> alanine + phenylalanine + tyrosine in the cytosol. Metabolism (Formation/Degradation) of TyrAlaPhe, no gene assigned.
- 2 H2O + Arginyl-Leucyl-Phenylalanine <=> arginine + leucine + phenylalanine in the cytosol. Metabolism (Formation/Degradation) of ArgLeuPhe, no gene assigned.
- arginine + D-alanyl-D-alanine <=> H2O + Arginyl-Alanyl-Alanine in the cytosol. Metabolism (Formation/Degradation) of ArgAlaAla, no gene assigned. MetaNetX MNXR154704.
- H2O + Arginyl-Arginine <=> 2 arginine in the cytosol. Metabolism (Formation/Degradation) of ArgArg, no gene assigned.
- 2 H2O + Arginyl-Arginyl-Lysine <=> 2 arginine + lysine in the cytosol. Metabolism (Formation/Degradation) of ArgArgLys, no gene assigned.
- 2 H2O + Arginyl-Arginyl-Metheonine <=> 2 arginine + methionine in the cytosol. Metabolism (Formation/Degradation) of ArgArgMet, no gene assigned.
- 2 H2O + Arginyl-Cystinyl-Glycine <=> arginine + cysteine + glycine in the cytosol. Metabolism (Formation/Degradation) of ArgCysGly, no gene assigned.
- 2 H2O + Arginyl-Cystinyl-Serine <=> arginine + cysteine + serine in the cytosol. Metabolism (Formation/Degradation) of ArgCysSer, no gene assigned.
- 2 H2O + Arginyl-Glutamyl-Glutamate <=> arginine + 2 glutamate in the cytosol. Metabolism (Formation/Degradation) of ArgGluGlu, no gene assigned.
- 2 H2O + Arginyl-Glutamyl-Proline <=> arginine + glutamate + proline in the cytosol. Metabolism (Formation/Degradation) of ArgGluPro, no gene assigned.
- arginine + Glycyl-Glycine <=> H2O + Arginyl-Glycyl-Glycine in the cytosol. Metabolism (Formation/Degradation) of ArgGlyGly, no gene assigned.
- 2 H2O + Arginyl-Histidyl-Threonine <=> arginine + histidine + threonine in the cytosol. Metabolism (Formation/Degradation) of ArgHisThr, no gene assigned.
- 2 H2O + Arginyl-Lysyl-Aspartate <=> arginine + aspartate + lysine in the cytosol. Metabolism (Formation/Degradation) of ArgLysAsp, no gene assigned.
- 2 H2O + Arginyl-Phenylalanine-Arginine <=> 2 arginine + phenylalanine in the cytosol. Metabolism (Formation/Degradation) of ArgPheArg, no gene assigned.
- 2 H2O + Arginyl-Prolyl-Methionine <=> arginine + methionine + proline in the cytosol. Metabolism (Formation/Degradation) of ArgProMet, no gene assigned.
- 2 H2O + Arginyl-Prolyl-Threonine <=> arginine + proline + threonine in the cytosol. Metabolism (Formation/Degradation) of ArgProThr, no gene assigned.
- 2 H2O + Arginyl-Seryl-Serine <=> arginine + 2 serine in the cytosol. Metabolism (Formation/Degradation) of ArgSerSer, no gene assigned.
- 2 H2O + Arginyl-Tyrosyl-Valine <=> arginine + tyrosine + valine in the cytosol. Metabolism (Formation/Degradation) of ArgTyrVal, no gene assigned.
- 2 H2O + Arginyl-Valyl-Cysteine <=> arginine + cysteine + valine in the cytosol. Metabolism (Formation/Degradation) of ArgValCys, no gene assigned.
- 2 H2O + Arginyl-Valyl-Tryptophan <=> arginine + tryptophan + valine in the cytosol. Metabolism (Formation/Degradation) of ArgValTrp, no gene assigned.
- 2 H2O + Asparaginyl-Asparaginyl-Arginine <=> arginine + 2 asparagine in the cytosol. Metabolism (Formation/Degradation) of AsnAsnArg, no gene assigned.
- 2 H2O + Glutaminyl-Arginyl-Leucine <=> arginine + glutamate + leucine in the cytosol. Metabolism (Formation/Degradation) of GluArgLeu, no gene assigned.
- 2 H2O + Histidyl-Arginyl-Cysteine <=> arginine + cysteine + histidine in the cytosol. Metabolism (Formation/Degradation) of HisArgCys, no gene assigned.
- 2 H2O + Histidyl-Arginyl-Serine <=> arginine + histidine + serine in the cytosol. Metabolism (Formation/Degradation) of HisArgSer, no gene assigned.
- 2 H2O + Histidyl-Phenylalanyl-Arginine <=> arginine + histidine + phenylalanine in the cytosol. Metabolism (Formation/Degradation) of HisPheArg, no gene assigned.
- 2 H2O + Isoleucyl-Arginyl-Isoleucine <=> arginine + 2 isoleucine in the cytosol. Metabolism (Formation/Degradation) of IleArgIle, no gene assigned.
- 2 H2O + Isolecyl-Glycyl-Arginine <=> arginine + glycine + isoleucine in the cytosol. Metabolism (Formation/Degradation) of IleGlyArg, no gene assigned.
- 2 H2O + Isolecyl-Seryl-Arginine <=> arginine + isoleucine + serine in the cytosol. Metabolism (Formation/Degradation) of IleSerArg, no gene assigned.
- 2 H2O + Leucyl-Prolyl-Arginine <=> arginine + leucine + proline in the cytosol. Metabolism (Formation/Degradation) of LeuProArg, no gene assigned.
- 2 H2O + Leucyl-Tryptophanyl-Arginine <=> arginine + leucine + tryptophan in the cytosol. Metabolism (Formation/Degradation) of LeuTrpArg, no gene assigned.
- H+ + 2 H2O + Lysyl-Arginyl-Leucine <=> arginine + leucine + lysine in the cytosol. Metabolism (Formation/Degradation) of LysArgLeu, no gene assigned.
- 2 H2O + Lysyl-Tryptophanyl-Arginine <=> arginine + lysine + tryptophan in the cytosol. Metabolism (Formation/Degradation) of LysTrpArg, no gene assigned.
- 2 H2O + Methionyl-Arginyl-Leucine <=> arginine + leucine + methionine in the cytosol. Metabolism (Formation/Degradation) of MetArgLeu, no gene assigned.
- 2 H2O + Methionyl-Glycyl-Arginine <=> arginine + glycine + methionine in the cytosol. Metabolism (Formation/Degradation) of MetGlyArg, no gene assigned.
- 2 H2O + Methionyl-Phenylalanyl-Arginine <=> arginine + methionine + phenylalanine in the cytosol. Metabolism (Formation/Degradation) of MetPheArg, no gene assigned.
- 2 H2O + Phenylalanyl-Prolyl-Arginine <=> arginine + phenylalanine + proline in the cytosol. Metabolism (Formation/Degradation) of PheProArg, no gene assigned.
- 2 H2O + Prolyl-Arginyl-Aspartate <=> arginine + aspartate + proline in the cytosol. Metabolism (Formation/Degradation) of ProArgAsp, no gene assigned.
- 2 H2O + Prolyl-Arginyl-Cysteine <=> arginine + cysteine + proline in the cytosol. Metabolism (Formation/Degradation) of ProArgCys, no gene assigned.
- 2 H2O + Prolyl-Leucyl-Arginine <=> arginine + leucine + proline in the cytosol. Metabolism (Formation/Degradation) of ProLeuArg, no gene assigned.
- 2 H2O + Prolyl-Prolyl-Arginine <=> arginine + 2 proline in the cytosol. Metabolism (Formation/Degradation) of ProProArg, no gene assigned.
- 2 H2O + Seryl-Arginyl-Tryptophan <=> arginine + serine + tryptophan in the cytosol. Metabolism (Formation/Degradation) of SerArgTrp, no gene assigned.
- 2 H2O + Seryl-Cysteinyl-Arginine <=> arginine + cysteine + serine in the cytosol. Metabolism (Formation/Degradation) of SerCysArg, no gene assigned.
- 2 H2O + Threonyl-Arginyl-Tyrosine <=> arginine + threonine + tyrosine in the cytosol. Metabolism (Formation/Degradation) of ThrArgTyr, no gene assigned.
- 2 H2O + Threonyl-Isoleucyl-Arginine <=> arginine + isoleucine + threonine in the cytosol. Metabolism (Formation/Degradation) of ThrIleArg, no gene assigned.
- 2 H2O + Threonyl-Methionyl-Arginine <=> arginine + methionine + threonine in the cytosol. Metabolism (Formation/Degradation) of ThrMetArg, no gene assigned.
- 2 H2O + Threonyl-Phenylalanyl-Arginine <=> arginine + phenylalanine + threonine in the cytosol. Metabolism (Formation/Degradation) of ThrPheArg, no gene assigned.
- 2 H2O + Threonyl-Seryl-Arginine <=> arginine + serine + threonine in the cytosol. Metabolism (Formation/Degradation) of ThrSerArg, no gene assigned.
- 2 H2O + Threonyl-Threonyl-Arginine <=> arginine + 2 threonine in the cytosol. Metabolism (Formation/Degradation) of ThrThrArg, no gene assigned.
- 2 H2O + Tryptophanyl-Methionyl-Arginine <=> arginine + methionine + tryptophan in the cytosol. Metabolism (Formation/Degradation) of TrpMetArg, no gene assigned.
- 2 H2O + Tyrosyl-Arginyl-Glutamate <=> arginine + glutamate + tyrosine in the cytosol. Metabolism (Formation/Degradation) of TyrArgGlu, no gene assigned.
- 2 H2O + Tyrosyl-Arginyl-Serine <=> arginine + serine + tyrosine in the cytosol. Metabolism (Formation/Degradation) of TyrArgSer, no gene assigned.
- 2 H2O + Tyrosyl-Aspartyl-Arginine <=> arginine + aspartate + tyrosine in the cytosol. Metabolism (Formation/Degradation) of TyrAspArg, no gene assigned.
- 2 H2O + Tyrosyl-Leucyl-Arginine <=> arginine + leucine + tyrosine in the cytosol. Metabolism (Formation/Degradation) of TyrLeuArg, no gene assigned.
- 2 H2O + Valyl-Arginyl-Glycine <=> arginine + glycine + valine in the cytosol. Metabolism (Formation/Degradation) of ValArgGly, no gene assigned.
- 2 H2O + Valyl-Phenylalanyl-Arginine <=> arginine + phenylalanine + valine in the cytosol. Metabolism (Formation/Degradation) of ValPheArg, no gene assigned.
- 2 H2O + Valyl-Seryl-Arginine <=> arginine + serine + valine in the cytosol. Metabolism (Formation/Degradation) of ValSerArg, no gene assigned.
- 2 H2O + Cystyl-Seryl-Methionine <=> cysteine + methionine + serine in the cytosol. Metabolism (Formation/Degradation) of CysSerMet, no gene assigned.
- 2 H2O + Asparaginyl-Cysteinyl-Cysteine <=> asparagine + 2 cysteine in the cytosol. Metabolism (Formation/Degradation) of AsnCysCys, no gene assigned.
- 2 H2O + Asparaginyl-Methionyl-Proline <=> asparagine + methionine + proline in the cytosol. Metabolism (Formation/Degradation) of AsnMetPro, no gene assigned.
- 2 H2O + Asparaginyl-Phenylalanyl-Aspartate <=> asparagine + aspartate + phenylalanine in the cytosol. Metabolism (Formation/Degradation) of AsnPheAsp, no gene assigned.
- 2 H2O + Asparaginyl-Phenylalanyl-Cysteine <=> asparagine + cysteine + phenylalanine in the cytosol. Metabolism (Formation/Degradation) of AsnPheCys, no gene assigned.
- 2 H2O + Asparaginyl-Tyrosyl-Glycine <=> asparagine + glycine + tyrosine in the cytosol. Metabolism (Formation/Degradation) of AsnTyrGly, no gene assigned.
- 2 H2O + Asparaginyl-Tyrosyl-Phenylalanine <=> asparagine + phenylalanine + tyrosine in the cytosol. Metabolism (Formation/Degradation) of AsnTyrPhe, no gene assigned.
- 2 H2O + Asparaginyl-Tyrosyl-Threonine <=> asparagine + threonine + tyrosine in the cytosol. Metabolism (Formation/Degradation) of AsnTyrThr, no gene assigned.
- 2 H2O + Aspartyl-Asparaginyl-Glutamate <=> asparagine + aspartate + glutamate in the cytosol. Metabolism (Formation/Degradation) of AspAsnGlu, no gene assigned.
- 2 H2O + Aspartyl-Valyl-Asparagine <=> asparagine + aspartate + valine in the cytosol. Metabolism (Formation/Degradation) of AspValAsn, no gene assigned.
- 2 H2O + Cystyl-Asparaginyl-Methionine <=> asparagine + cysteine + methionine in the cytosol. Metabolism (Formation/Degradation) of CysAsnMet, no gene assigned.
- 2 H2O + Cystyl-Tyrosyl-Asparagine <=> asparagine + cysteine + tyrosine in the cytosol. Metabolism (Formation/Degradation) of CysTyrAsn, no gene assigned.
- 2 H2O + Glutaminyl-Asparaginyl-Glutamine <=> asparagine + 2 glutamine in the cytosol. Metabolism (Formation/Degradation) of GlnAsnGln, no gene assigned.
- 2 H2O + Glutaminyl-Asparaginyl-Leucine <=> asparagine + glutamate + leucine in the cytosol. Metabolism (Formation/Degradation) of GluAsnLeu, no gene assigned.
- 2 H2O + Glycyl-Histidyl-Asparagine <=> asparagine + glycine + histidine in the cytosol. Metabolism (Formation/Degradation) of GlyHisAsn, no gene assigned.
- 2 H2O + Isoleucyl-Asparaginyl-Histidine <=> asparagine + histidine + isoleucine in the cytosol. Metabolism (Formation/Degradation) of IleAsnHis, no gene assigned.
- 2 H2O + Leucyl-Asparaginyl-Aspartate <=> asparagine + aspartate + leucine in the cytosol. Metabolism (Formation/Degradation) of LeuAsnAsp, no gene assigned.
- 2 H2O + Methionyl-Asparaginyl-Tyrosine <=> asparagine + methionine + tyrosine in the cytosol. Metabolism (Formation/Degradation) of MetAsnTyr, no gene assigned.
- 2 H2O + Phenylalanyl-Asparaginyl-Methionine <=> asparagine + methionine + phenylalanine in the cytosol. Metabolism (Formation/Degradation) of PheAsnMet, no gene assigned.
- 2 H2O + Phenylalanyl-Phenylalaninyl-Asparagine <=> asparagine + 2 phenylalanine in the cytosol. Metabolism (Formation/Degradation) of PhePheAsn, no gene assigned.
- 2 H2O + Prolyl-Asparaginyl-Cysteine <=> asparagine + cysteine + proline in the cytosol. Metabolism (Formation/Degradation) of ProAsnCys, no gene assigned.
- 2 H2O + Threonyl-Asparaginyl-Tyrosine <=> asparagine + threonine + tyrosine in the cytosol. Metabolism (Formation/Degradation) of ThrAsnTyr, no gene assigned.
- 2 H2O + Valyl-Histidyl-Asparagine <=> asparagine + histidine + valine in the cytosol. Metabolism (Formation/Degradation) of ValHisAsn, no gene assigned.
- 2 H2O + Aspartyl-Histidyl-Cysteine <=> aspartate + cysteine + histidine in the cytosol. Metabolism (Formation/Degradation) of AspHisCys, no gene assigned.
- H2O + Aspartyl-Glutamate <=> aspartate + glutamate in the cytosol. Metabolism (Formation/Degradation) of AspGlu, no gene assigned.
- 2 H2O + Aspartyl-Glutamyl-Proline <=> aspartate + glutamate + proline in the cytosol. Metabolism (Formation/Degradation) of AspGluPro, no gene assigned.
- 2 H2O + Aspartyl-Glutamyl-Tryptophan <=> aspartate + glutamate + tryptophan in the cytosol. Metabolism (Formation/Degradation) of AspGluTrp, no gene assigned.
- 2 H2O + Aspartyl-Histidyl-Proline <=> aspartate + histidine + proline in the cytosol. Metabolism (Formation/Degradation) of AspHisPro, no gene assigned.
- 2 H2O + Aspartyl-Lysyl-Glutamate <=> aspartate + glutamate + lysine in the cytosol. Metabolism (Formation/Degradation) of AspLysGlu, no gene assigned.
- 2 H2O + Aspartyl-Lysyl-Histidine <=> aspartate + histidine + lysine in the cytosol. Metabolism (Formation/Degradation) of AspLysHis, no gene assigned.
- 2 H2O + Aspartyl-Methionyl-Aspartate <=> 2 aspartate + methionine in the cytosol. Metabolism (Formation/Degradation) of AspMetAsp, no gene assigned.
- 2 H2O + Aspartyl-Prolyl-Lysine <=> aspartate + lysine + proline in the cytosol. Metabolism (Formation/Degradation) of AspProLys, no gene assigned.
- 2 H2O + Cystyl-Aspartyl-Phenylalanine <=> aspartate + cysteine + phenylalanine in the cytosol. Metabolism (Formation/Degradation) of CysAspPhe, no gene assigned.
- H2O + Histidyl-Aspartate <=> aspartate + histidine in the cytosol. Metabolism (Formation/Degradation) of HisAsp, no gene assigned.
- H2O + Isolecyl-Aspartate <=> aspartate + isoleucine in the cytosol. Metabolism (Formation/Degradation) of IleAsp, no gene assigned.
- 2 H2O + Leucyl-Aspartyl-Lysine <=> aspartate + leucine + lysine in the cytosol. Metabolism (Formation/Degradation) of LeuAspLys, no gene assigned.
- H2O + Phenylalanyl-Aspartate <=> aspartate + phenylalanine in the cytosol. Metabolism (Formation/Degradation) of PheAsp, no gene assigned.
- 2 H2O + Phenylalanyl-Leucyl-Aspartate <=> aspartate + leucine + phenylalanine in the cytosol. Metabolism (Formation/Degradation) of PheLeuAsp, no gene assigned.
- 2 H2O + Tryptophanyl-Aspartyl-Aspartate <=> 2 aspartate + tryptophan in the cytosol. Metabolism (Formation/Degradation) of TrpAspAsp, no gene assigned.
- 2 H2O + Tryptophanyl-Valyl-Aspartate <=> aspartate + tryptophan + valine in the cytosol. Metabolism (Formation/Degradation) of TrpValAsp, no gene assigned.
- 2 H2O + Tryptophanyl-Glycyl-Aspartate <=> aspartate + glycine + tryptophan in the cytosol. Metabolism (Formation/Degradation) of TrpGlyAsp, no gene assigned.
- 2 H2O + Glycyl-Histidyl-Lysine <=> glycine + histidine + lysine in the cytosol. Metabolism (Formation/Degradation) of GlyHisLys, no gene assigned.
- 2 H2O + Glycyl-Lysyl-Cysteine <=> cysteine + glycine + lysine in the cytosol. Metabolism (Formation/Degradation) of GlyLysCys, no gene assigned.
- H2O + Cystyl-Cysteine <=> 2 cysteine in the cytosol. Metabolism (Formation/Degradation) of CysCys, no gene assigned.
- 2 H2O + Cystyl-Glutaminyl-Methionine <=> cysteine + glutamine + methionine in the cytosol. Metabolism (Formation/Degradation) of CysGlnMet, no gene assigned.
- 2 H2O + Cystyl-Glutamyl-Histidine <=> cysteine + glutamate + histidine in the cytosol. Metabolism (Formation/Degradation) of CysGluHis, no gene assigned.
- 2 H2O + Cystyl-Glutamyl-Tryptophan <=> cysteine + glutamate + tryptophan in the cytosol. Metabolism (Formation/Degradation) of CysGluTrp, no gene assigned.
- 2 H2O + Cystyl-Leucyl-Threonine <=> cysteine + leucine + threonine in the cytosol. Metabolism (Formation/Degradation) of CysLeuThr, no gene assigned.
- 2 H2O + Histidyl-Cystyl-Cysteine <=> 2 cysteine + histidine in the cytosol. Metabolism (Formation/Degradation) of HisCysCys, no gene assigned.
- 2 H2O + Lysyl-Cysteinyl-Histidine <=> cysteine + histidine + lysine in the cytosol. Metabolism (Formation/Degradation) of LysCysHis, no gene assigned.
- H2O + Prolyl-Cysteine <=> cysteine + proline in the cytosol. Metabolism (Formation/Degradation) of ProCys, no gene assigned.
- 2 H2O + Tyrosyl-Cysteinyl-Glycine <=> cysteine + glycine + tyrosine in the cytosol. Metabolism (Formation/Degradation) of TyrCysGly, no gene assigned.
- 2 H2O + Tyrosyl-Cysteinyl-Threonine <=> cysteine + threonine + tyrosine in the cytosol. Metabolism (Formation/Degradation) of TyrCysThr, no gene assigned.
- H2O + Glutamyl-Threonine <=> glutamate + threonine in the cytosol. Metabolism (Formation/Degradation) of GluThr, no gene assigned.
- 2 H2O + Glutaminyl-Prolyl-Glutamate <=> glutamate + glutamine + proline in the cytosol. Metabolism (Formation/Degradation) of GlnProGlu, no gene assigned.
- 2 H2O + Glutaminyl-Tryptophanyl-Glutamate <=> glutamate + glutamine + tryptophan in the cytosol. Metabolism (Formation/Degradation) of GlnTrpGlu, no gene assigned.
- H2O + Glutamyl-Glutamate <=> 2 glutamate in the cytosol. Metabolism (Formation/Degradation) of GluGlu, no gene assigned.
- 2 H2O + Glutamyl-Isoleucyl-Lysine <=> glutamate + isoleucine + lysine in the cytosol. Metabolism (Formation/Degradation) of GluIleLys, no gene assigned.
- H2O + Glutamyl-Leucine <=> glutamate + leucine in the cytosol. Metabolism (Formation/Degradation) of GluLeu, no gene assigned.
- H2O + Glutamyl-Methionine <=> glutamate + methionine in the cytosol. Metabolism (Formation/Degradation) of GluMet, no gene assigned.
- 2 H2O + Glutamyl-Methioninyl-Histidine <=> glutamate + histidine + methionine in the cytosol. Metabolism (Formation/Degradation) of GluMetHis, no gene assigned.
- 2 H2O + Glutamyl-Threonyl-Lysine <=> glutamate + lysine + threonine in the cytosol. Metabolism (Formation/Degradation) of GluThrLys, no gene assigned.
- H2O + Histidyl-Glutamate <=> glutamate + histidine in the cytosol. Metabolism (Formation/Degradation) of HisGlu, no gene assigned.
- 2 H2O + Histidyl-Glutamyl-Glutamine <=> glutamate + glutamine + histidine in the cytosol. Metabolism (Formation/Degradation) of HisGluGln, no gene assigned.
- 2 H2O + Histidyl-Lysyl-Glutamate <=> glutamate + histidine + lysine in the cytosol. Metabolism (Formation/Degradation) of HisLysGlu, no gene assigned.
- 2 H2O + Isolecyl-Glutaminyl-Glutamate <=> glutamate + glutamine + isoleucine in the cytosol. Metabolism (Formation/Degradation) of IleGlnGlu, no gene assigned.
- 2 H2O + Lysyl-Glutamyl-Glutamate <=> 2 glutamate + lysine in the cytosol. Metabolism (Formation/Degradation) of LysGluGlu, no gene assigned.
- 2 H2O + Prolyl-Glutamatsyl-Lysine <=> glutamate + lysine + proline in the cytosol. Metabolism (Formation/Degradation) of ProGluLys, no gene assigned.
- 2 H2O + Seryl-Glycyl-Glutamate <=> glutamate + glycine + serine in the cytosol. Metabolism (Formation/Degradation) of SerGlyGlu, no gene assigned.
- 2 H2O + Threonyl-Glutaminyl-Glutamate <=> glutamate + glutamine + threonine in the cytosol. Metabolism (Formation/Degradation) of ThrGlnGlu, no gene assigned.
- 2 H2O + Tryptophanyl-Glutamyl-Glycine <=> glutamate + glycine + tryptophan in the cytosol. Metabolism (Formation/Degradation) of TrpGluGly, no gene assigned.
- 2 H2O + Tryptophanyl-Glutamyl-Leucine <=> glutamate + leucine + tryptophan in the cytosol. Metabolism (Formation/Degradation) of TrpGluLeu, no gene assigned.
- 2 H2O + Tryptophanyl-Glutamyl-Proline <=> glutamate + proline + tryptophan in the cytosol. Metabolism (Formation/Degradation) of TrpGluPro, no gene assigned.
- 2 H2O + Tryptophanyl-Glutamyl-Tyrosine <=> glutamate + tryptophan + tyrosine in the cytosol. Metabolism (Formation/Degradation) of TrpGluTyr, no gene assigned.
- 2 H2O + Tryptophanyl-Threonyl-Glutamate <=> glutamate + threonine + tryptophan in the cytosol. Metabolism (Formation/Degradation) of TrpThrGlu, no gene assigned.
- H2O + Tyrosyl-Glutamate <=> glutamate + tyrosine in the cytosol. Metabolism (Formation/Degradation) of TyrGlu, no gene assigned.
- 2 H2O + Glutaminyl-Tyrosyl-Leucine <=> glutamine + leucine + tyrosine in the cytosol. Metabolism (Formation/Degradation) of GlnTyrLeu, no gene assigned.
- 2 H2O + Glutaminyl-Histidyl-Histidine <=> glutamine + 2 histidine in the cytosol. Metabolism (Formation/Degradation) of GlnHisHis, no gene assigned.
- 2 H2O + Glutaminyl-Histidyl-Lysine <=> glutamine + histidine + lysine in the cytosol. Metabolism (Formation/Degradation) of GlnHisLys, no gene assigned.
- 2 H2O + Glutaminyl-Lysyl-Lysine <=> glutamine + 2 lysine in the cytosol. Metabolism (Formation/Degradation) of GlnLysLys, no gene assigned.
- 2 H2O + Glutaminyl-Lysyl-Tryptophan <=> glutamine + lysine + tryptophan in the cytosol. Metabolism (Formation/Degradation) of GlnLysTrp, no gene assigned.
- 2 H2O + Histidyl-Methionyl-Glutamine <=> glutamine + histidine + methionine in the cytosol. Metabolism (Formation/Degradation) of HisMetGln, no gene assigned.
- 2 H2O + Lysyl-Glutaminyl-Phenylalanine <=> glutamine + lysine + phenylalanine in the cytosol. Metabolism (Formation/Degradation) of LysGlnPhe, no gene assigned.
- 2 H2O + Methionyl-Glutaminyl-Tyrosine <=> glutamine + methionine + tyrosine in the cytosol. Metabolism (Formation/Degradation) of MetGlnTyr, no gene assigned.
- 2 H2O + Phenylalanyl-Glutaminyl-Phenylalanine <=> glutamine + 2 phenylalanine in the cytosol. Metabolism (Formation/Degradation) of PheGlnPhe, no gene assigned.
- 2 H2O + Phenylalanyl-Tyrosinyl-Glutamine <=> glutamine + phenylalanine + tyrosine in the cytosol. Metabolism (Formation/Degradation) of PheTyrGln, no gene assigned.
- 2 H2O + Prolyl-Glutaminyl-Proline <=> glutamine + 2 proline in the cytosol. Metabolism (Formation/Degradation) of ProGlnPro, no gene assigned.
- 2 H2O + Prolyl-Valyl-Glutamine <=> glutamine + proline + valine in the cytosol. Metabolism (Formation/Degradation) of ProValGln, no gene assigned.
- 2 H2O + Threonyl-Glutaminyl-Tyrosine <=> glutamine + threonine + tyrosine in the cytosol. Metabolism (Formation/Degradation) of ThrGlnTyr, no gene assigned.
- 2 H2O + Tryptophanyl-Glutaminyl-Glutamine <=> 2 glutamine + tryptophan in the cytosol. Metabolism (Formation/Degradation) of TrpGlnGln, no gene assigned.
- 2 H2O + Tryptophanyl-Tyrosyl-Glutamine <=> glutamine + tryptophan + tyrosine in the cytosol. Metabolism (Formation/Degradation) of TrpTyrGln, no gene assigned.
- 2 H2O + Histidyl-Tryptophanyl-Histidine <=> 2 histidine + tryptophan in the cytosol. Metabolism (Formation/Degradation) of HisTrpHis, no gene assigned.
- 2 H2O + Glycyl-Valyl-Histidine <=> glycine + histidine + valine in the cytosol. Metabolism (Formation/Degradation) of GlyValHis, no gene assigned.
- 2 H2O + Glycyl-Lysyl-Phenylalanine <=> glycine + lysine + phenylalanine in the cytosol. Metabolism (Formation/Degradation) of GlyLysPhe, no gene assigned.
- 2 H2O + Glycyl-Tyrosyl-Lysine <=> glycine + lysine + tyrosine in the cytosol. Metabolism (Formation/Degradation) of GlyTyrLys, no gene assigned.
- 2 H2O + Histidyl-Lysyl-Lysine <=> glycine + histidine + lysine in the cytosol. Metabolism (Formation/Degradation) of HisGlyLys, no gene assigned.
- 2 H2O + Tryptophanyl-Glycyl-Valine <=> glycine + tryptophan + valine in the cytosol. Metabolism (Formation/Degradation) of TrpGlyVal, no gene assigned.
- 2 H2O + Isolecyl-Tryptophanyl-Tyrosine <=> isoleucine + tryptophan + tyrosine in the cytosol. Metabolism (Formation/Degradation) of IleTrpTyr, no gene assigned.
- 2 H2O + Histidyl-Lysyl-Isoleucine <=> histidine + isoleucine + lysine in the cytosol. Metabolism (Formation/Degradation) of HisLysIle, no gene assigned.
- 2 H2O + Histidyl-Histidyl-Lysine <=> 2 histidine + lysine in the cytosol. Metabolism (Formation/Degradation) of HisHisLys, no gene assigned.
- 2 H2O + Histidyl-Lysyl-Threonine <=> histidine + lysine + threonine in the cytosol. Metabolism (Formation/Degradation) of HisLysThr, no gene assigned.
- 2 H2O + Histidyl-Lysyl-Valine <=> histidine + lysine + valine in the cytosol. Metabolism (Formation/Degradation) of HisLysVal, no gene assigned.
- H2O + Histidyl-Methionine <=> histidine + methionine in the cytosol. Metabolism (Formation/Degradation) of HisMet, no gene assigned.
- 2 H2O + Histidyl-Prolyl-Lysine <=> histidine + lysine + proline in the cytosol. Metabolism (Formation/Degradation) of HisProLys, no gene assigned.
- 2 H2O + Methionyl-Histidyl-Lysine <=> histidine + lysine + methionine in the cytosol. Metabolism (Formation/Degradation) of MetHisLys, no gene assigned.
- 2 H2O + Phenylalanyl-Leucyl-Histidine <=> histidine + leucine + phenylalanine in the cytosol. Metabolism (Formation/Degradation) of PheLeuHis, no gene assigned.
- H2O + Prolyl-Histidine <=> histidine + proline in the cytosol. Metabolism (Formation/Degradation) of ProHis, no gene assigned.
- 2 H2O + Prolyl-Histidyl-Tyrosine <=> H+ + histidine + proline + tyrosine in the cytosol. Metabolism (Formation/Degradation) of ProHisTyr, no gene assigned.
- 2 H2O + Seryl-Lysyl-Histidine <=> histidine + lysine + serine in the cytosol. Metabolism (Formation/Degradation) of SerLysHis, no gene assigned.
- 2 H2O + Seryl-Tryptophanyl-Histidine <=> histidine + serine + tryptophan in the cytosol. Metabolism (Formation/Degradation) of SerTrpHis, no gene assigned.
- 2 H2O + Threonyl-Histidinyl-Histidine <=> 2 histidine + threonine in the cytosol. Metabolism (Formation/Degradation) of ThrHisHis, no gene assigned.
- 2 H2O + Tryptophanyl-Histidyl-Methionine <=> histidine + methionine + tryptophan in the cytosol. Metabolism (Formation/Degradation) of TrpHisMet, no gene assigned.
- 2 H2O + Methionyl-Methionyl-Isoleucine <=> isoleucine + 2 methionine in the cytosol. Metabolism (Formation/Degradation) of MetMetIle, no gene assigned.
- 2 H2O + Isolecyl-Prolyl-Lysine <=> isoleucine + lysine + proline in the cytosol. Metabolism (Formation/Degradation) of IleProLys, no gene assigned.
- 2 H2O + Lysyl-Phenylalanyl-Isoleucine <=> isoleucine + lysine + phenylalanine in the cytosol. Metabolism (Formation/Degradation) of LysPheIle, no gene assigned.
- 2 H2O + Lysyl-Tyrosyl-Isoleucine <=> isoleucine + lysine + tyrosine in the cytosol. Metabolism (Formation/Degradation) of LysTyrIle, no gene assigned.
- 2 H2O + Tryptophanyl-Isoleucyl-Lysine <=> isoleucine + lysine + tryptophan in the cytosol. Metabolism (Formation/Degradation) of TrpIleLys, no gene assigned.
- 2 H2O + Tryptophanyl-Isoleucyl-Tryptophan <=> isoleucine + 2 tryptophan in the cytosol. Metabolism (Formation/Degradation) of TrpIleTrp, no gene assigned.
- 2 H2O + Tryptophanyl-Threonyl-Isoleucine <=> isoleucine + threonine + tryptophan in the cytosol. Metabolism (Formation/Degradation) of TrpThrIle, no gene assigned.
- 2 H2O + Phenylalanyl-Phenylalaninyl-Threonine <=> 2 phenylalanine + threonine in the cytosol. Metabolism (Formation/Degradation) of PhePheThr, no gene assigned.
- 2 H2O + Lysyl-Valyl-Phenylalanine <=> lysine + phenylalanine + valine in the cytosol. Metabolism (Formation/Degradation) of LysValPhe, no gene assigned.
- 2 H2O + Lysyl-Lysyl-Lysine <=> 3 lysine in the cytosol. Metabolism (Formation/Degradation) of LysLysLys, no gene assigned.
- 2 H2O + Lysyl-Valyl-Tryptophan <=> lysine + tryptophan + valine in the cytosol. Metabolism (Formation/Degradation) of LysValTrp, no gene assigned.
- 2 H2O + Phenylalanyl-Lysyl-Proline <=> lysine + phenylalanine + proline in the cytosol. Metabolism (Formation/Degradation) of PheLysPro, no gene assigned.
- 2 H2O + Phenylalanyl-Threonyl-Lysine <=> lysine + phenylalanine + threonine in the cytosol. Metabolism (Formation/Degradation) of PheThrLys, no gene assigned.
- 2 H2O + Phenylalanyl-Tyrosinyl-Lysine <=> lysine + phenylalanine + tyrosine in the cytosol. Metabolism (Formation/Degradation) of PheTyrLys, no gene assigned.
- 2 H2O + Prolyl-Lysyl-Proline <=> lysine + 2 proline in the cytosol. Metabolism (Formation/Degradation) of ProLysPro, no gene assigned.
- 2 H2O + Prolyl-Tryptophanyl-Lysine <=> lysine + proline + tryptophan in the cytosol. Metabolism (Formation/Degradation) of ProTrpLys, no gene assigned.
- 2 H2O + Seryl-Phenylalanyl-Lysine <=> lysine + phenylalanine + serine in the cytosol. Metabolism (Formation/Degradation) of SerPheLys, no gene assigned.
- H2O + Tryptophanyl-Lysine <=> lysine + tryptophan in the cytosol. Metabolism (Formation/Degradation) of TrpLys, no gene assigned.
- 2 H2O + Valyl-Lysyl-Tyrosine <=> lysine + tyrosine + valine in the cytosol. Metabolism (Formation/Degradation) of ValLysTyr, no gene assigned.
- 2 H2O + Leucyl-Tyrosyl-Tyrosine <=> leucine + 2 tyrosine in the cytosol. Metabolism (Formation/Degradation) of LeuTyrTyr, no gene assigned.
- 2 H2O + Leucyl-Leucyl-Tryptophan <=> 2 leucine + tryptophan in the cytosol. Metabolism (Formation/Degradation) of LeuLeuTrp, no gene assigned.
- H2O + Leucyl-Proline <=> leucine + proline in the cytosol. Metabolism (Formation/Degradation) of LeuPro, no gene assigned.
- 2 H2O + Leucyl-Seryl-Tryptophan <=> leucine + serine + tryptophan in the cytosol. Metabolism (Formation/Degradation) of LeuSerTrp, no gene assigned.
- H2O + Leucyl-Tryptophan <=> leucine + tryptophan in the cytosol. Metabolism (Formation/Degradation) of LeuTrp, no gene assigned.
- H2O + Leucyl-Valine <=> leucine + valine in the cytosol. Metabolism (Formation/Degradation) of LeuVal, no gene assigned.
- H2O + Phenylalanyl-Leucine <=> leucine + phenylalanine in the cytosol. Metabolism (Formation/Degradation) of PheLeu, no gene assigned.
- 2 H2O + Phenylalanyl-Tryptophanyl-Leucine <=> leucine + phenylalanine + tryptophan in the cytosol. Metabolism (Formation/Degradation) of PheTrpLeu, no gene assigned.
- 2 H2O + Tryptophanyl-Leucyl-Valine <=> leucine + tryptophan + valine in the cytosol. Metabolism (Formation/Degradation) of TrpLeuVal, no gene assigned.
- 2 H2O + Tryptophanyl-Prolyl-Leucine <=> leucine + proline + tryptophan in the cytosol. Metabolism (Formation/Degradation) of TrpProLeu, no gene assigned.
- 2 H2O + Valyl-Leucyl-Phenylalanine <=> leucine + phenylalanine + valine in the cytosol. Metabolism (Formation/Degradation) of ValLeuPhe, no gene assigned.
- 2 H2O + Methionyl-Tryptophanyl-Phenylalanine <=> methionine + phenylalanine + tryptophan in the cytosol. Metabolism (Formation/Degradation) of MetTrpPhe, no gene assigned.
- 2 H2O + Threonyl-Tyrosyl-Methionine <=> methionine + threonine + tyrosine in the cytosol. Metabolism (Formation/Degradation) of ThrTyrMet, no gene assigned.
- 2 H2O + Tryptophanyl-Methionyl-Valine <=> methionine + tryptophan + valine in the cytosol. Metabolism (Formation/Degradation) of TrpMetVal, no gene assigned.
- 2 H2O + Tyrosyl-Valyl-Methionine <=> methionine + tyrosine + valine in the cytosol. Metabolism (Formation/Degradation) of TyrValMet, no gene assigned.
- H2O + Phenylalanyl-Tyrosine <=> phenylalanine + tyrosine in the cytosol. Metabolism (Formation/Degradation) of PheTyr, no gene assigned.
- H2O + Phenylalanyl-Phenylalanine <=> 2 phenylalanine in the cytosol. Metabolism (Formation/Degradation) of PhePhe, no gene assigned.
- 2 H2O + Phenylalanyl-Seryl-Tryptophan <=> phenylalanine + serine + tryptophan in the cytosol. Metabolism (Formation/Degradation) of PheSerTrp, no gene assigned.
- H2O + Prolyl-Phenylalanine <=> phenylalanine + proline in the cytosol. Metabolism (Formation/Degradation) of ProPhe, no gene assigned.
- H2O + Tryptophanyl-Phenylalanine <=> phenylalanine + tryptophan in the cytosol. Metabolism (Formation/Degradation) of TrpPhe, no gene assigned.
- 2 H2O + Tyrosyl-Phenylalanyl-Tyrosine <=> phenylalanine + 2 tyrosine in the cytosol. Metabolism (Formation/Degradation) of TyrPheTyr, no gene assigned.
- 2 H2O + Tyrosyl-Tryptophanyl-Phenylalanine <=> phenylalanine + tryptophan + tyrosine in the cytosol. Metabolism (Formation/Degradation) of TyrTrpPhe, no gene assigned.
- 2 H2O + Valyl-Tryptophanyl-Phenylalanine <=> phenylalanine + tryptophan + valine in the cytosol. Metabolism (Formation/Degradation) of ValTrpPhe, no gene assigned.
- 2 H2O + Prolyl-Tryptophanyl-Threonine <=> proline + threonine + tryptophan in the cytosol. Metabolism (Formation/Degradation) of ProTrpThr, no gene assigned.
- 2 H2O + Prolyl-Prolyl-Proline <=> 3 proline in the cytosol. Metabolism (Formation/Degradation) of ProProPro, no gene assigned.
- 2 H2O + Tryptophanyl-Prolyl-Valine <=> proline + tryptophan + valine in the cytosol. Metabolism (Formation/Degradation) of TrpProVal, no gene assigned.
- 2 H2O + Valyl-Prolyl-Tryptophan <=> proline + tryptophan + valine in the cytosol. Metabolism (Formation/Degradation) of ValProTrp, no gene assigned.
- tryptophan + Glycylleucine <=> H2O + Tryptophanyl-Glycyl-Leucine in the cytosol. Metabolism (Formation/Degradation) of TrpGlyLeu, no gene assigned.
- tryptophan + Glycyl-Phenylalanine <=> H2O + Tryptophanyl-Glycyl-Phenylalanine in the cytosol. Metabolism (Formation/Degradation) of TrpGlyPhe, no gene assigned.
- tryptophan + L-Prolinylglycine <=> H+ + H2O + Tryptophanyl-Prolyl-Glycine in the cytosol. Metabolism (Formation/Degradation) of TrpProGly, no gene assigned.
- 2 H2O + Tryptophanyl-Seryl-Tyrosine <=> serine + tryptophan + tyrosine in the cytosol. Metabolism (Formation/Degradation) of TrpSerTyr, no gene assigned.
- 2 H2O + Tryptophanyl-Threonyl-Tyrosine <=> threonine + tryptophan + tyrosine in the cytosol. Metabolism (Formation/Degradation) of TrpThrTyr, no gene assigned.
- H2O + Tyrosyl-Threonine <=> threonine + tyrosine in the cytosol. Metabolism (Formation/Degradation) of TyrThr, no gene assigned.
- 2 H2O + Tryptophanyl-Tyrosyl-Tyrosine <=> tryptophan + 2 tyrosine in the cytosol. Metabolism (Formation/Degradation) of TrpTyrTyr, no gene assigned.
- 2 H2O + Valyl-Tryptophanyl-Valine <=> tryptophan + 2 valine in the cytosol. Metabolism (Formation/Degradation) of ValTrpVal, no gene assigned.
- H2O + Valyl-Valine <=> 2 valine in the cytosol. Metabolism (Formation/Degradation) of ValVal, no gene assigned.
- H2O + Tyrosyl-Tyrosine <=> 2 tyrosine in the cytosol. Metabolism (Formation/Degradation) of TyrTyr, no gene assigned.